# ABC transporters - Prochlorococcus marinus MIT 9313
KEGG pathway pmt02010
Organism: Prochlorococcus marinus MIT 9313 (Prokaryotes > Bacteria > Cyanobacteriota > Prochlorococcus)
Derived from the reference map by orthology, which does not show that the pathway is active here.
Class: Environmental Information Processing > Membrane transport

Interactions and regulation (reference wiring, genes placed by orthology)
Orthophosphate is linked to the complex of PMT_0700 [pstB] + PMT_0701 [pstA] + PMT_0702 [pstC] + PMT_0508 [pstS]/PMT_0993 [pstS] (relation type not given).
Orthophosphoric monoester is linked to the complex of PMT_0781 [phnC] + PMT_0782 [phnE] + PMT_0780 [phnD] (relation type not given).
Lipopolysaccharide is linked to the complex of PMT_0108 [wzt] + PMT_0109 [wzm] (relation type not given).
Fe3+ is linked to the complex of PMT_0501 [afuC] + PMT_1287 [afuB] + PMT_0287 [afuA] (relation type not given).
L-Amino acid is linked to the complex of PMT_0893 [aapP] + PMT_0894 [aapM] + PMT_0896 [aapQ] + PMT_0897 [aapJ] (relation type not given).
Lipopolysaccharide is linked to the complex of PMT_0572 [lptB] + PMT_0571 [lptG] (relation type not given).
Maltose/Maltodextrin is linked to PMT_0691 [malK]/PMT_1545 [msmX] (relation type not given).
Betaine/Choline/L-Proline is linked to the complex of PMT_0553 [proV] + PMT_0554 [proW] + PMT_0555 [proX] (relation type not given).
Galactose oligosaccharide/Cyclomaltodextrin/Maltodextrin is linked to PMT_0691 [malK]/PMT_1545 [msmX] (relation type not given).
Melibiose/Raffinose/Isomaltotriose is linked to PMT_1545 [msmX] (relation type not given).
Mannitol/D-Sorbitol is linked to PMT_0691 [malK]/PMT_1545 [msmX] (relation type not given).
Urea is linked to the complex of PMT_2225 [urtE] + PMT_2226 [urtD] + PMT_2227 [urtC] + PMT_2228 [urtB] + PMT_2229 [urtA] (relation type not given).
Sucrose/Maltose/alpha,alpha-Trehalose is linked to PMT_1545 [msmX] (relation type not given).
alpha,alpha-Trehalose/Maltose is linked to the complex of PMT_0691 [malK] + PMT_0692 [thuG] + PMT_0693 [thuF] + PMT_0694 [thuE] (relation type not given).
Cellobiose is linked to PMT_1545 [msmX] (relation type not given).
Chitobiose is linked to the complex of PMT_1120 [chiG] + PMT_0668 [chiF] + PMT_0145 [chiE] (relation type not given).
alpha-1,5-L-Arabinobiose/alpha-1,5-L-Arabinotriose/alpha-1,5-L-Arabinotetraose is linked to PMT_1545 [msmX] (relation type not given).
Chitobiose is linked to PMT_1545 [msmX] (relation type not given).
Phospholipid is linked to the complex of PMT_1889 [mlaF] + PMT_1399 [mlaE] + PMT_1888 [mlaD] (relation type not given).
Manganese is linked to the complex of PMT_0417 [mntA] + PMT_0416 [mntB] + PMT_0418 [mntC] (relation type not given).
D-Glucose/D-Mannose is linked to PMT_1545 [msmX] (relation type not given).
Biotin is linked to PMT_0594 [bioY] (relation type not given).
Biotin is linked to the complex of PMT_0204 [ecfT] + PMT_1987 [ecfA1] + PMT_0594 [bioY] + PMT_0788 [ecfA2] (relation type not given).

Genes
PMT_0287: putative iron ABC transporter, substrate binding protein [K02012]
PMT_1287: putative iron ABC transporter [K02011]
PMT_0501: ABC transporter, ATP binding component, possibly iron transporter [K02010; EC 7.2.2.7]
PMT_0555: ABC transporter substrate binding protein, glycine betaine/proline family [K02002]
PMT_0554: ABC transporter,membrane component, glycine betaine/proline family [K02001]
PMT_0553: ABC transporter, ATP binding component, glycine betaine/proline family [K02000; EC 7.6.2.9]
PMT_0691: ABC transporter for sugars, ATP binding protein [K10111; EC 7.5.2.-]
PMT_1545: possible ABC transporter, ATP binding component [K10112; EC 7.5.2.-]
PMT_0694: ABC transporter for sugars, solute-binding protein [K10236]
PMT_0693: ABC transporter for sugars, membrane component [K10237]
PMT_0692: ABC transporter component, likely for sugar transport [K10238]
PMT_0145: Bacterial extracellular solute-binding protein, family 1 [K17244]
PMT_0668: putative lactose transporter [K17245]
PMT_1120: sugar transport system permease protein [K17246]
PMT_1888: possible ABC transporter [K02067]
PMT_1399: possible transporter, membrane component [K02066]
PMT_1889: possible ABC transporter, ATP binding component [K02065]
PMT_0508: ABC transporter, substrate binding protein, phosphate [K02040]
PMT_0993: ABC transporter, substrate binding protein, phosphate [K02040]
PMT_0702: putative phosphate ABC transporter [K02037]
PMT_0701: putative phosphate ABC transporter [K02038]
PMT_0700: putative phosphate ABC transporter, ATP binding subunit [K02036; EC 7.3.2.1]
PMT_0780: Putative phosphonate binding protein for ABC transporter [K02044]
PMT_0782: putative phosphonate ABC transporter [K02042]
PMT_0781: Putative phosphonate ABC transporter [K02041; EC 7.3.2.2]
PMT_0897: ABC transporter for amino acids, substrate binding protein [K09969]
PMT_0896: ABC transporter for amino acids, membrane component [K09970]
PMT_0894: ABC transporter for amino acids, membrane component [K09971]
PMT_0893: ABC transporter for amino acids, ATP binding component [K09972; EC 7.4.2.1]
PMT_2229: putative urea ABC transporter, substrate binding protein [K11959]
PMT_2228: putative urea ABC transporter [K11960]
PMT_2227: Putative membrane protein of ABC transport system [K11961]
PMT_2226: Putative ATP-binding subunit of urea ABC transport system [K11962]
PMT_2225: Putative ATP-binding subunit of urea ABC transport system [K11963]
PMT_0418: ABC transporter, substrate binding protein, possibly Mn. [K11601]
PMT_0416: ABC transporter component, possibly Mn transport [K11602]
PMT_0417: ABC transporter, ATP binding domain, possibly Mn transporter [K11603; EC 7.2.2.5]
PMT_0594: conserved hypothetical protein [K03523]
PMT_0204: possible cobalt transport protein [K16785]
PMT_1987: possible ABC transporter, ATP-binding component [K16786; EC 7.-.-.-]
PMT_0788: possible ABC transporter, ATP-binding component [K16787; EC 7.-.-.-]
PMT_0109: ABC transporter, membrane component [K09690]
PMT_0108: ABC transporter, ATP binding protein [K09691; EC 7.5.2.14]
PMT_0571: possible permease [K11720]
PMT_0572: possible ABC transporter, ATP binding component [K06861; EC 7.5.2.5]
PMT_0655: ABC transporter, multidrug efflux family [K18889]
PMT_1192: putative multidrug efflux ABC transporter [K18890]
PMT_0077: ABC transporter, multi drug efflux family [K11004]
PMT_1595: ABC transporter, ATP binding protein [K02471]
